Arginine and proline metabolism in Acinetobacter calcoaceticus ANC 3811
Subsystem of AGORA2 Acinetobacter calcoaceticus ANC 3811, a genome-scale metabolic model of Acinetobacter calcoaceticus ANC 3811, version 2.01. It holds 34 reactions and 57 genes.

- 1-Pyrroline-4-hydroxy-2-carboxylate + H2O + H+ <=> 2,5-Dioxopentanoate + Ammonium in the cytosol. 1-Pyrroline-4-hydroxy-2-carboxylate aminohydrolase (decyclizing) (EC 3.5.4.22), encoded by F935_RS14205.
- 5-Deoxyadenosine + H2O => 5-deoxyribose + Adenine in the cytosol. 5-deoxyadenosine nuclosidase, no gene assigned.
- N-acetyl-L-glutamate(2-) + ATP => N-acetyl-L-gamma-glutamyl phosphate(3-) + ADP in the cytosol. acetylglutamate kinase (EC 2.7.2.8), encoded by 1217690.3.2405_19_1.peg.
- N(2)-acetyl-L-ornithine + 2-Oxoglutarate <=> 2-acetamido-5-oxopentanoate + L-glutamate in the cytosol. acetylornithine transaminase (EC 2.6.1.11), encoded by 1217690.3.1028_7.peg.
- ATP + L-glutamate => ADP + L-Glutamate 5-phosphate in the cytosol. glutamate 5-kinase (EC 2.7.2.11), encoded by 1217690.3.421.peg.
- L-Glutamate 5-phosphate + H+ + NADPH <=> L-Glutamate 5-semialdehyde + NADP+ + phosphate in the cytosol. Glutamate-5-semialdehyde dehydrogenase, reversible (EC 1.2.1.41), encoded by 1217690.3.2570.peg.
- 2-Oxocarboxylate + Ornithine <=> L-Glutamate 5-semialdehyde + H+ + L-2-Amino acid in the cytosol. L-Ornithine:2-oxo-acid aminotransferase, encoded by WP_016138450.1.
- 2-Oxoglutarate + Ornithine <=> 3,4-Dihydro-2H-Pyrrole-2-carboxylate + L-glutamate + H2O + H+ in the cytosol. L-ornithine:2-oxoglutarate aminotransferase, encoded by WP_016138450.1.
- S-Adenosyl-L-methionine + H+ => S-Adenosylmethioninamine + CO2 in the cytosol. Adenosylmethionine Decarboxylase (EC 4.1.1.50), no gene assigned.
- Allophanate + H2O + 3 H+ => 2 CO2 + 2 Ammonium in the cytosol. allophanate hydrolase (EC 3.5.1.54), encoded by F935_RS08890 and F935_RS08890.
- 4-Aminobutanoate + L-arginine <=> 4-Guanidinobutanoate + Ornithine in the cytosol. L-Arginine:glycine amidinotransferase, encoded by WP_016137814.1 or F935_RS04485.
- Ornithine => Ammonium + L-proline in the cytosol. ornithine cyclodeaminase (EC 4.3.1.12), encoded by 1217690.3.510.peg or 1217690.3.922.peg.
- NADP+ + L-proline <=> 1-Pyrroline-5-carboxylate + 2 H+ + NADPH in the cytosol. L-ProlineNADP+ 5-oxidoreductase (EC 1.5.1.2), encoded by WP_035366268.1 or F935_RS12270 or WP_016138722.1 or F935_RS09460.
- NAD+ + L-proline => 1-Pyrroline-5-carboxylate + 2 H+ + NADH in the cytosol. L-ProlineNAD+ 5-Oxidoreductase (EC 1.5.1.2, 1.5.99.8), encoded by F935_RS09460 or WP_016138722.1 or WP_035366268.1 or F935_RS12270.
- FAD + L-proline => 1-Pyrroline-5-carboxylate + FADH2 + H+ in the cytosol. Proline Dehydrogenase (EC 1.5.-.-, 1.5.99.8), encoded by F935_RS07360.
- 2-Oxoglutarate + Ornithine => L-Glutamate 5-semialdehyde + L-glutamate in the cytosol. ornithine transaminase (EC 2.6.1.13), encoded by WP_016138450.1.
- L-arginine + H2O => L-citrulline + Ammonium in the cytosol. Arginine deiminase (EC 3.5.3.6), no gene assigned.
- L-arginine <=> D-arginine in the cytosol. Arginine racemase, encoded by F935_RS13795 or F935_RS00845.
- L-arginine + Succinyl-CoA => CoA + H+ + N2-Succinyl-L-arginine in the cytosol. Arginine succinyltransferase (EC 2.3.1.109), encoded by F935_RS10065 or F935_RS17270 or WP_016138837.1 or WP_016140061.1.
- 2 H2O + 2 H+ + N2-Succinyl-L-arginine => CO2 + 2 Ammonium + N2-Succinyl-L-ornithine in the cytosol. Succinylarginine dihydrolase (EC 2.6.1.69), encoded by F935_RS17280 or WP_016140063.1.
- 2-Oxoglutarate + N2-Succinyl-L-ornithine => L-glutamate + N2-Succinyl-L-glutamate 5-semialdehyde in the cytosol. Succinylornithine transaminase (EC 2.6.1.81), encoded by F935_RS10070 or F935_RS17265.
- H2O + NAD+ + N2-Succinyl-L-glutamate 5-semialdehyde => 2 H+ + NADH + N2-Succinyl-L-glutamate in the cytosol. Succinylglutamic semialdehyde dehydrogenase (EC 1.2.1.71), encoded by F935_RS17275.
- H2O + N2-Succinyl-L-glutamate => L-glutamate + Succinate in the cytosol. Succinylglutamate desuccinylase (EC 3.5.1.96), encoded by (F935_RS17285 or WP_016140064.1) or (F935_RS17285 or WP_016140064.1).
- ATP + CO2 + Ammonium <=> ADP + Carbamoyl phosphate + 2 H+ in the cytosol. Carbamate kinase (EC 2.7.2.2), no gene assigned.
- N(2)-acetyl-L-ornithine + Carbamoyl phosphate => N-Acetyl-L-citrulline + phosphate in the cytosol. N-acetylornithine carbamoyltransferase (EC 2.1.3.9), encoded by F935_RS07400 or WP_016138341.1 or WP_000080243.1.
- creatinine + H2O + H+ <=> N-Methylhydantoin + Ammonium in the cytosol. Creatinine iminohydrolase, encoded by F935_RS15860 or F935_RS17405 or WP_004789681.1.
- 2-Oxoglutarate + erythro-4-hydroxy-L-glutamate(1-) => 4-hydroxy-2-oxoglutarate(2-) + L-glutamate in the cytosol. L-Erythro-4-Hydroxyglutamate:2-Oxoglutarate Aminotransferase (EC 2.6.1.1), encoded by F935_RS07995 or F935_RS08655 or F935_RS08200 or F935_RS14240 or F935_RS15955 or F935_RS15625 or F935_RS02105.
- 4-hydroxy-2-oxoglutarate(2-) <=> glyoxylate + Pyruvate in the cytosol. 2-dehydro-3-deoxy-phosphogluconate aldolase (EC 4.1.2.14), encoded by (F935_RS12880 and F935_RS12880) or F935_RS12880.
- gamma-glutamyl-gamma-butyraldehyde + H2O + NADP+ <=> gamma-glutamyl-gamma aminobutyric acid + 2 H+ + NADPH in the cytosol. gamma-glutamyl-gamma aminobutyric acid dehydrogenase (EC 1.2.1.-), encoded by F935_RS13170 or WP_016139358.1.
- gamma-glutamyl-gamma-butyraldehyde + H2O + NAD+ <=> gamma-glutamyl-gamma aminobutyric acid + 2 H+ + NADH in the cytosol. Gamma-glutamyl-gamma aminobutyric acid dehydrogenase, NAD (EC 1.2.1.-), encoded by WP_016139358.1 or F935_RS13170.
- S-Adenosyl-L-methionine + [Myeline basic protein] L-arginine <=> S-Adenosyl-L-homocysteine + H+ + [Myeline basic protein] N(omega)-methyl-L-arginine in the cytosol. S-Adenosyl-L-methionine:[myelin-basic-protein]-arginine N-omega methyltransferase, encoded by WP_016138938.1.
- 5-Methylthioadenosine + H2O => 5-Methylthio-D-ribose + Adenine in the cytosol. methylthioadenosine nucleosidase (EC 3.2.2.16), encoded by F935_RS15180 and F935_RS15180.
- trans-4-hydroxy-L-proline + FAD <=> L-1-Pyrroline-3-hydroxy-5-carboxylate + FADH2 + H+ in the cytosol. Proline dehydrogenase (trans-4-Hydroxy-L-proline) (EC 1.5.99.8), encoded by F935_RS07360.
- H2O + 2 H+ + Urea => CO2 + 2 Ammonium in the cytosol. urease (EC 3.5.1.5), encoded by (F935_RS10445 and F935_RS10440 and F935_RS10450) or ((F935_RS10455 or WP_035366217.1) and (F935_RS10435 or WP_016138902.1) and (ureG [WP_002117800.1] or F935_RS10425) and F935_RS10430).

Genes: F935_RS14205, 1217690.3.2405_19_1.peg, F935_RS07400, WP_016138341.1, WP_000080243.1, 1217690.3.1028_7.peg, F935_RS08890, WP_016137814.1, F935_RS04485, F935_RS13795, F935_RS00845, F935_RS10065, F935_RS17270, WP_016138837.1, WP_016140061.1, F935_RS15860, F935_RS17405, WP_004789681.1, F935_RS12880, F935_RS07995, F935_RS08655, F935_RS08200, F935_RS14240, F935_RS15955, F935_RS15625, F935_RS02105, 1217690.3.2570.peg, F935_RS13170, WP_016139358.1, 1217690.3.421.peg, WP_016138938.1, F935_RS15180, WP_016138450.1, 1217690.3.510.peg, 1217690.3.922.peg, WP_035366268.1, F935_RS12270, WP_016138722.1, F935_RS09460, F935_RS07360, F935_RS17280, WP_016140063.1, F935_RS17285, WP_016140064.1, F935_RS17275, F935_RS10070, F935_RS17265, F935_RS10445, F935_RS10440, F935_RS10450, F935_RS10455, WP_035366217.1, F935_RS10435, WP_016138902.1, ureG, F935_RS10425, F935_RS10430